A KEGG organism pathway
Organism: Cheilinus undulatus (humphead wrasse) (Eukaryotes > Animals > Fishes > other Teleostei) (part 2 of 13)
Projected from a reference pathway through KEGG orthologs, so not all of it need apply to this organism.

[Reaction sequence 5]
10. (S)-Malate <=> Oxaloacetate. (S)-Malate + NAD+ <=> Oxaloacetate + NADH + H+ (R00342, EC 1.1.1.37). Catalysed by malate dehydrogenase: 121508515, mdh1ab (121511355); malate dehydrogenase: mdh2 (121513319).

[Reaction sequence 6]
1. beta-D-Glucose 6-phosphate <=> D-Glucono-1,5-lactone 6-phosphate. beta-D-Glucose 6-phosphate + NADP+ <=> D-Glucono-1,5-lactone 6-phosphate + NADPH + H+ (R02736, EC 1.1.1.363, 1.1.1.49). Catalysed by glucose-6-phosphate 1-dehydrogenase: 121517415, g6pd (121517472); hexose-6-phosphate dehydrogenase: h6pd (121506743). Alternatively: beta-D-Glucose 6-phosphate + NAD+ <=> D-Glucono-1,5-lactone 6-phosphate + NADH + H+ (R10907, EC 1.1.1.363). Catalysed by glucose-6-phosphate 1-dehydrogenase: 121517415, g6pd.
2. D-Glucono-1,5-lactone 6-phosphate <=> 6-Phospho-D-gluconate. D-Glucono-1,5-lactone 6-phosphate + H2O <=> 6-Phospho-D-gluconate (R02035, EC 3.1.1.31). Catalysed by 6-phosphogluconolactonase: pgls (121529496); hexose-6-phosphate dehydrogenase: h6pd.
3. 6-Phospho-D-gluconate <=> D-Ribulose 5-phosphate. 6-Phospho-D-gluconate + NADP+ <=> D-Ribulose 5-phosphate + CO2 + NADPH + H+ (R01528, EC 1.1.1.44). Catalysed by 6-phosphogluconate dehydrogenase: pgd (121517295). Alternatively: 6-Phospho-D-gluconate + NAD+ <=> D-Ribulose 5-phosphate + CO2 + NADH + H+ (R10221, EC 1.1.1.343). Catalysed by 6-phosphogluconate dehydrogenase: pgd.
4. D-Ribulose 5-phosphate <=> D-Xylulose 5-phosphate (R01529, EC 5.1.3.1). Catalysed by ribulose-phosphate 3-epimerase: rpe (121522696).
5. From the product of step 3: D-Ribulose 5-phosphate <=> D-Ribose 5-phosphate. D-Ribose 5-phosphate <=> D-Ribulose 5-phosphate (R01056, EC 5.3.1.6). Catalysed by ribose 5-phosphate isomerase A: rpia (121526196).
6. D-Ribose 5-phosphate + D-Xylulose 5-phosphate <=> Sedoheptulose 7-phosphate + D-Glyceraldehyde 3-phosphate. Sedoheptulose 7-phosphate + D-Glyceraldehyde 3-phosphate <=> D-Ribose 5-phosphate + D-Xylulose 5-phosphate (R01641, EC 2.2.1.1). Catalysed by transketolase: tkta (121507217), tktb (121517686).
7. Sedoheptulose 7-phosphate + D-Glyceraldehyde 3-phosphate <=> D-Erythrose 4-phosphate + D-Fructose 6-phosphate (R08575, EC 2.2.1.2). Catalysed by transaldolase: taldo1 (121512150).
8. D-Erythrose 4-phosphate + D-Xylulose 5-phosphate <=> D-Fructose 6-phosphate + D-Glyceraldehyde 3-phosphate. D-Fructose 6-phosphate + D-Glyceraldehyde 3-phosphate <=> D-Erythrose 4-phosphate + D-Xylulose 5-phosphate (R01067, EC 2.2.1.1). Catalysed by transketolase: tkta, tktb.
9. D-Fructose 6-phosphate <=> alpha-D-Glucose 6-phosphate. alpha-D-Glucose 6-phosphate <=> D-Fructose 6-phosphate (R13199, EC 5.3.1.9). Catalysed by glucose-6-phosphate isomerase: gpib (121509525), 121515149.
10. alpha-D-Glucose 6-phosphate <=> beta-D-Glucose 6-phosphate (R02739, EC 5.3.1.9). Catalysed by glucose-6-phosphate isomerase: gpib, 121515149.

[Reaction sequence 7]
1. alpha-D-Glucose <=> alpha-D-Glucose 6-phosphate. ATP + alpha-D-Glucose <=> ADP + alpha-D-Glucose 6-phosphate (R01786, EC 2.7.1.1). Catalysed by hexokinase: 121508726, hk2 (121510438), hk1 (121514523), 121514537, 121519340. Alternatively: alpha-D-Glucose + ADP <=> alpha-D-Glucose 6-phosphate + AMP (R09085, EC 2.7.1.147). Catalysed by ADP-dependent glucokinase: adpgk2 (121513403), adpgk (121515601).
2. alpha-D-Glucose 6-phosphate <=> D-Fructose 6-phosphate. Reaction R13199 (gpib, 121515149), as in step 9 of reaction sequence 6.
3. D-Fructose 6-phosphate <=> D-Fructose 1,6-bisphosphate. ATP + D-Fructose 6-phosphate <=> ADP + D-Fructose 1,6-bisphosphate (R00756, EC 2.7.1.11). Catalysed by 6-phosphofructokinase 1: pfkmb (121506840), pfkma (121518172), 121519788, pfkla (121522483), pfkpa (121527539).
4. D-Fructose 1,6-bisphosphate <=> Glycerone phosphate + D-Glyceraldehyde 3-phosphate (R01068, EC 4.1.2.13). Catalysed by fructose-bisphosphate aldolase, class I: aldob (121516773), aldocb (121518630), aldoca (121522672), aldoab (121528860).
5. Glycerone phosphate <=> D-Glyceraldehyde 3-phosphate. D-Glyceraldehyde 3-phosphate <=> Glycerone phosphate (R01015, EC 5.3.1.1). Catalysed by triosephosphate isomerase (TIM): tpi1b (121514304), tpi1a (121523240).
6. D-Glyceraldehyde 3-phosphate <=> 3-Phospho-D-glyceroyl phosphate. D-Glyceraldehyde 3-phosphate + Orthophosphate + NAD+ <=> 3-Phospho-D-glyceroyl phosphate + NADH + H+ (R01061, EC 1.2.1.12). Catalysed by glyceraldehyde 3-phosphate dehydrogenase (phosphorylating): gapdh (121513561), 121523714, 121523887; glyceraldehyde-3-phosphate dehydrogenase (phosphorylating), spermatogenic: gapdhs (121513302).
7. 3-Phospho-D-glyceroyl phosphate <=> 3-Phospho-D-glycerate. ATP + 3-Phospho-D-glycerate <=> ADP + 3-Phospho-D-glyceroyl phosphate (R01512, EC 2.7.2.3). Catalysed by phosphoglycerate kinase: pgk1 (121518722).
8. 3-Phospho-D-glycerate <=> 2-Phospho-D-glycerate. 2-Phospho-D-glycerate <=> 3-Phospho-D-glycerate (R01518, EC 5.4.2.11). Catalysed by 2,3-bisphosphoglycerate-dependent phosphoglycerate mutase: pgam1b (121507884), 121511595, pgam2 (121525302); bisphosphoglycerate/phosphoglycerate mutase: bpgm (121515662).
9. 2-Phospho-D-glycerate <=> Phosphoenolpyruvate. 2-Phospho-D-glycerate <=> Phosphoenolpyruvate + H2O (R00658, EC 4.2.1.11). Catalysed by enolase 1/2/3: eno3 (121504493), eno1b (121507052), 121513954, eno1a (121517660), eno2 (121523951).
10. Phosphoenolpyruvate <=> Pyruvate. ATP + Pyruvate <=> ADP + Phosphoenolpyruvate (R00200, EC 2.7.1.40). Catalysed by pyruvate kinase: pklr (121513490), 121515738, pkma (121523135).

[Reaction sequence 8]
1. L-Lysine <=> N6-(L-1,3-Dicarboxypropyl)-L-lysine. N6-(L-1,3-Dicarboxypropyl)-L-lysine + NADP+ + H2O <=> L-Lysine + 2-Oxoglutarate + NADPH + H+ (R00716, EC 1.5.1.8). Catalysed by alpha-aminoadipic semialdehyde synthase: aass (121515421).
2. N6-(L-1,3-Dicarboxypropyl)-L-lysine <=> L-2-Aminoadipate 6-semialdehyde. N6-(L-1,3-Dicarboxypropyl)-L-lysine + NAD+ + H2O <=> L-Glutamate + L-2-Aminoadipate 6-semialdehyde + NADH + H+ (R02313, EC 1.5.1.9). Catalysed by alpha-aminoadipic semialdehyde synthase: aass.
3. L-2-Aminoadipate 6-semialdehyde <=> L-2-Aminoadipate. L-2-Aminoadipate 6-semialdehyde + NAD+ + H2O <=> L-2-Aminoadipate + NADH + H+ (R03102, EC 1.2.1.31). Catalysed by aldehyde dehydrogenase family 7 member A1: aldh7a1 (121512782). Alternatively: L-2-Aminoadipate 6-semialdehyde + NADP+ + H2O <=> L-2-Aminoadipate + NADPH + H+ (R03103, EC 1.2.1.31). Catalysed by aldehyde dehydrogenase family 7 member A1: aldh7a1.
4. L-2-Aminoadipate <=> 2-Oxoadipate. L-2-Aminoadipate + 2-Oxoglutarate <=> 2-Oxoadipate + L-Glutamate (R01939, EC 2.6.1.39). Catalysed by kynurenine/2-aminoadipate aminotransferase: aadat (121504280).
5. 2-Oxoadipate + Enzyme N6-(lipoyl)lysine => [Dihydrolipoyllysine-residue succinyltransferase] S-glutaryldihydrolipoyllysine. 2-Oxoadipate + Enzyme N6-(lipoyl)lysine <=> [Dihydrolipoyllysine-residue succinyltransferase] S-glutaryldihydrolipoyllysine + CO2 (R01940, EC 1.2.4.-). Catalysed by 2-oxoadipate dehydrogenase E1 component: dhtkd1 (121515538). Alternatively: 2-Oxoadipate + Thiamin diphosphate <=> 4-Carboxy-1-hydroxybutyryl-ThPP + CO2 (R13166, EC 1.2.4.-). Catalysed by 2-oxoadipate dehydrogenase E1 component: dhtkd1. Then: 4-Carboxy-1-hydroxybutyryl-ThPP + Enzyme N6-(lipoyl)lysine <=> [Dihydrolipoyllysine-residue succinyltransferase] S-glutaryldihydrolipoyllysine + Thiamin diphosphate (R13167, EC 1.2.4.-). Catalysed by 2-oxoadipate dehydrogenase E1 component: dhtkd1.
6. [Dihydrolipoyllysine-residue succinyltransferase] S-glutaryldihydrolipoyllysine => Glutaryl-CoA. Glutaryl-CoA + Enzyme N6-(dihydrolipoyl)lysine <=> CoA + [Dihydrolipoyllysine-residue succinyltransferase] S-glutaryldihydrolipoyllysine (R02571, EC 2.3.1.61). Catalysed by 2-oxoglutarate dehydrogenase E2 component (dihydrolipoamide succinyltransferase): 121521859, dlst.
  Alternative to steps 5-6: 2-Oxoadipate <=> Glutaryl-CoA. 2-Oxoadipate + CoA + NAD+ <=> Glutaryl-CoA + CO2 + NADH + H+ (R01933, EC 1.2.1.-). Catalysed by dihydrolipoyl dehydrogenase: dldh; 2-oxoglutarate dehydrogenase E2 component (dihydrolipoamide succinyltransferase): 121521859, dlst; 2-oxoadipate dehydrogenase E1 component: dhtkd1.
7. New starting compound: Enzyme N6-(dihydrolipoyl)lysine <=> Enzyme N6-(lipoyl)lysine. Reaction R07618 (dldh), as in step 6 of reaction sequence 5.
8. From the product of step 6: Glutaryl-CoA <=> Crotonoyl-CoA. Glutaryl-CoA + Electron-transferring flavoprotein <=> Crotonoyl-CoA + Reduced electron-transferring flavoprotein + CO2 (R02488, EC 1.3.8.6). Catalysed by glutaryl-CoA dehydrogenase: 121508836, 121529193.
9. Crotonoyl-CoA <=> (S)-3-Hydroxybutanoyl-CoA. Reaction R03026 (echs1, ehhadh, hadhaa, hadhab), as in step 26 of reaction sequence 2.
10. (S)-3-Hydroxybutanoyl-CoA <=> Acetoacetyl-CoA. Reaction R01975 (hadh, ehhadh), as in step 27 of reaction sequence 2.

[Reaction sequence 9 (genes listed for only part of it)]
1. L-Methionine <=> S-Adenosyl-L-methionine. Orthophosphate + Diphosphate + S-Adenosyl-L-methionine <=> ATP + L-Methionine + H2O (R00177, EC 2.5.1.6). Catalysed by S-adenosylmethionine synthetase: mat2ab (121509732), mat1a (121510652), mat2b (121518628), mat2al (121524656), mat2aa (121525391).
2. S-Adenosyl-L-methionine <=> S-Adenosylmethioninamine. S-Adenosyl-L-methionine + H+ <=> S-Adenosylmethioninamine + CO2 (R00178, EC 4.1.1.50). Catalysed by S-adenosylmethionine decarboxylase: amd1 (121521245).
3. S-Adenosylmethioninamine <=> 5'-Methylthioadenosine. S-Adenosylmethioninamine + Putrescine <=> 5'-Methylthioadenosine + Spermidine (R01920, EC 2.5.1.16). Catalysed by spermidine synthase: srm (121517008), 121517816.
4. 5'-Methylthioadenosine <=> 5-Methylthio-D-ribose. Reaction R01401. No gene is listed for this step.
5. 5-Methylthio-D-ribose <=> S-Methyl-5-thio-D-ribose 1-phosphate. Reaction R04143. No gene is listed for this step.
  Alternative to steps 4-5: 5'-Methylthioadenosine <=> S-Methyl-5-thio-D-ribose 1-phosphate. 5'-Methylthioadenosine + Orthophosphate <=> Adenine + S-Methyl-5-thio-D-ribose 1-phosphate (R01402, EC 2.4.2.28). Catalysed by 5'-methylthioadenosine phosphorylase: mtap (121508500); purine-nucleoside/S-methyl-5'-thioadenosine phosphorylase / adenosine deaminase: lacc1 (121522326).
6. S-Methyl-5-thio-D-ribose 1-phosphate <=> S-Methyl-5-thio-D-ribulose 1-phosphate (R04420, EC 5.3.1.23). Catalysed by methylthioribose-1-phosphate isomerase: mri1 (121508329).
7. S-Methyl-5-thio-D-ribulose 1-phosphate <=> 2,3-Diketo-5-methylthiopentyl-1-phosphate. S-Methyl-5-thio-D-ribulose 1-phosphate <=> 2,3-Diketo-5-methylthiopentyl-1-phosphate + H2O (R07392, EC 4.2.1.109). Catalysed by methylthioribulose-1-phosphate dehydratase: 121517883.
8. 2,3-Diketo-5-methylthiopentyl-1-phosphate <=> 2-Hydroxy-3-keto-5-methylthiopentenyl-1-phosphate. Reaction R07393. No gene is listed for this step.
9. 2-Hydroxy-3-keto-5-methylthiopentenyl-1-phosphate <=> 1,2-Dihydroxy-5-(methylthio)pent-1-en-3-one. Reaction R07394. No gene is listed for this step.
  Alternative to steps 8-9: 2,3-Diketo-5-methylthiopentyl-1-phosphate <=> 1,2-Dihydroxy-5-(methylthio)pent-1-en-3-one. 2,3-Diketo-5-methylthiopentyl-1-phosphate + H2O <=> 1,2-Dihydroxy-5-(methylthio)pent-1-en-3-one + Orthophosphate (R07395, EC 3.1.3.77). Catalysed by enolase-phosphatase E1: enoph1 (121524658).
10. 1,2-Dihydroxy-5-(methylthio)pent-1-en-3-one <=> 4-Methylthio-2-oxobutanoic acid. 1,2-Dihydroxy-5-(methylthio)pent-1-en-3-one + Oxygen <=> 4-Methylthio-2-oxobutanoic acid + Formate (R07364, EC 1.13.11.54). Catalysed by 1,2-dihydroxy-3-keto-5-methylthiopentene dioxygenase: adi1 (121525976).
11. 4-Methylthio-2-oxobutanoic acid <=> L-Methionine. 4-Methylthio-2-oxobutanoic acid + L-Glutamate <=> L-Methionine + 2-Oxoglutarate (R07396, EC 2.6.1.5). Catalysed by tyrosine aminotransferase: tat (121515643).

[Reaction sequence 10]
1. L-Leucine <=> 4-Methyl-2-oxopentanoate. L-Leucine + 2-Oxoglutarate <=> 4-Methyl-2-oxopentanoate + L-Glutamate (R01090, EC 2.6.1.42). Catalysed by branched-chain amino acid aminotransferase: bcat1 (121505664), bcat2 (121529434).
2. 4-Methyl-2-oxopentanoate + Enzyme N6-(lipoyl)lysine => [Dihydrolipoyllysine-residue (2-methylpropanoyl)transferase] S-(3-methylbutanoyl)dihydrolipoyllysine. 4-Methyl-2-oxopentanoate + Thiamin diphosphate <=> 3-Methyl-1-hydroxybutyl-ThPP + CO2 (R07601, EC 1.2.4.4). Catalysed by 2-oxoisovalerate dehydrogenase E1 component subunit alpha: bckdha (121527053); 2-oxoisovalerate dehydrogenase E1 component subunit beta: bckdhb (121513076). Then: 3-Methyl-1-hydroxybutyl-ThPP + Enzyme N6-(lipoyl)lysine <=> [Dihydrolipoyllysine-residue (2-methylpropanoyl)transferase] S-(3-methylbutanoyl)dihydrolipoyllysine + Thiamin diphosphate (R07602, EC 1.2.4.4). Catalysed by 2-oxoisovalerate dehydrogenase E1 component subunit alpha: bckdha; 2-oxoisovalerate dehydrogenase E1 component subunit beta: bckdhb.
3. [Dihydrolipoyllysine-residue (2-methylpropanoyl)transferase] S-(3-methylbutanoyl)dihydrolipoyllysine <=> 3-Methylbutanoyl-CoA + Enzyme N6-(dihydrolipoyl)lysine. 3-Methylbutanoyl-CoA + Enzyme N6-(dihydrolipoyl)lysine <=> CoA + [Dihydrolipoyllysine-residue (2-methylpropanoyl)transferase] S-(3-methylbutanoyl)dihydrolipoyllysine (R04097, EC 2.3.1.168). Catalysed by 2-oxoisovalerate dehydrogenase E2 component (dihydrolipoyl transacylase): dbt (121512791).
4. Enzyme N6-(dihydrolipoyl)lysine <=> Enzyme N6-(lipoyl)lysine. Reaction R07618 (dldh), as in step 6 of reaction sequence 5.
5. From the product of step 3: 3-Methylbutanoyl-CoA <=> 3-Methylcrotonyl-CoA. 3-Methylbutanoyl-CoA + FAD <=> 3-Methylcrotonyl-CoA + FADH2 (R04095, EC 1.3.8.4, 1.3.8.7). Catalysed by acyl-CoA dehydrogenase: acadm; isovaleryl-CoA dehydrogenase: ivd (121526255).
6. 3-Methylcrotonyl-CoA <=> 3-Methylglutaconyl-CoA. ATP + 3-Methylcrotonyl-CoA + HCO3- <=> ADP + Orthophosphate + 3-Methylglutaconyl-CoA (R04138, EC 6.4.1.4). Catalysed by 3-methylcrotonyl-CoA carboxylase alpha subunit: mccc1 (121512522); 3-methylcrotonyl-CoA carboxylase beta subunit: mccc2 (121510303), si:ch211-198n5.11 (121512854).
7. 3-Methylglutaconyl-CoA <=> (S)-3-Hydroxy-3-methylglutaryl-CoA. (S)-3-Hydroxy-3-methylglutaryl-CoA <=> 3-Methylglutaconyl-CoA + H2O (R02085, EC 4.2.1.18). Catalysed by methylglutaconyl-CoA hydratase: auh (121525333).
8. (S)-3-Hydroxy-3-methylglutaryl-CoA <=> Acetoacetate. (S)-3-Hydroxy-3-methylglutaryl-CoA <=> Acetyl-CoA + Acetoacetate (R01360, EC 4.1.3.4). Catalysed by hydroxymethylglutaryl-CoA lyase: hmgcll1 (121510890), hmgcl (121525759).

[Reaction sequence 11]
1. Oxaloacetate <=> Phosphoenolpyruvate. GTP + Oxaloacetate <=> GDP + Phosphoenolpyruvate + CO2 (R00431, EC 4.1.1.32). Catalysed by phosphoenolpyruvate carboxykinase (GTP): pck1 (121507522), pck2 (121527712). Alternatively: ITP + Oxaloacetate <=> IDP + Phosphoenolpyruvate + CO2 (R00726, EC 4.1.1.32). Catalysed by phosphoenolpyruvate carboxykinase (GTP): pck1, pck2.
2. Phosphoenolpyruvate <=> 2-Phospho-D-glycerate. Reaction R00658 (eno3, eno1b, 121513954, eno1a, eno2), as in step 9 of reaction sequence 7.
3. 2-Phospho-D-glycerate <=> 3-Phospho-D-glycerate. Reaction R01518 (pgam1b, 121511595, pgam2, bpgm), as in step 8 of reaction sequence 7.
4. 3-Phospho-D-glycerate <=> 3-Phospho-D-glyceroyl phosphate. Reaction R01512 (pgk1), as in step 7 of reaction sequence 7.
5. 3-Phospho-D-glyceroyl phosphate <=> D-Glyceraldehyde 3-phosphate. Reaction R01061 (gapdh, 121523714, 121523887, gapdhs), as in step 6 of reaction sequence 7.
6. D-Glyceraldehyde 3-phosphate <=> Glycerone phosphate. Reaction R01015 (tpi1b, tpi1a), as in step 5 of reaction sequence 7.
7. Glycerone phosphate + D-Glyceraldehyde 3-phosphate <=> D-Fructose 1,6-bisphosphate. Reaction R01068 (aldob, aldocb, aldoca, aldoab), as in step 4 of reaction sequence 7.
8. D-Fructose 1,6-bisphosphate <=> D-Fructose 6-phosphate. D-Fructose 1,6-bisphosphate + H2O <=> D-Fructose 6-phosphate + Orthophosphate (R00762, EC 3.1.3.11). Catalysed by fructose-1,6-bisphosphatase I: 121509838, fbp2 (121509885), fbp1b (121524695).

[Reaction sequence 12]
1. (GlcNAc)3 (Man)5 (Asn)1 <=> (GlcNAc)3 (Man)3 (Asn)1. G00013 + 2 H2O <=> G00014 + 2 alpha-D-Mannose (R05984, EC 3.2.1.114). Catalysed by alpha-mannosidase II: man2a2 (121514902), man2a1 (121524694).
2. (GlcNAc)3 (Man)3 (Asn)1 <=> (GlcNAc)4 (Man)3 (Asn)1. UDP-N-acetyl-D-glucosamine + G00014 <=> UDP + G00015 (R05985, EC 2.4.1.143). Catalysed by alpha-1,6-mannosyl-glycoprotein beta-1,2-N-acetylglucosaminyltransferase: mgat2 (121520941), si:ch73-91k6.2 (121520955).
3. (GlcNAc)4 (Man)3 (Asn)1 <=> (GlcNAc)5 (Man)3 (Asn)1. UDP-N-acetyl-D-glucosamine + G00015 <=> UDP + G00019 (R05986, EC 2.4.1.144). Catalysed by beta-1,4-mannosyl-glycoprotein beta-1,4-N-acetylglucosaminyltransferase: mgat3b (121508701).
4. From the product of step 2: (GlcNAc)4 (Man)3 (Asn)1 <=> (GlcNAc)5 (Man)3 (Asn)1. UDP-N-acetyl-D-glucosamine + G00015 <=> UDP + G00020 (R05987, EC 2.4.1.145). Catalysed by alpha-1,3-mannosylglycoprotein beta-1,4-N-acetylglucosaminyltransferase A/B: 121506676, mgat4b (121515917), mgat4a (121522817).
5. (GlcNAc)5 (Man)3 (Asn)1 <=> (GlcNAc)6 (Man)3 (Asn)1. UDP-N-acetyl-D-glucosamine + G00020 <=> UDP + G00021 (R05991, EC 2.4.1.155). Catalysed by alpha-1,3(6)-mannosylglycoprotein beta-1,6-N-acetyl-glucosaminyltransferase: mgat5 (121506333); mannosyl alpha-1,6-glycoprotein beta-1,6-N-acetyl-glucosaminyltransferase, isozyme B: 121503387.
6. (GlcNAc)6 (Man)3 (Asn)1 <=> (GlcNAc)7 (Man)3 (Asn)1. UDP-N-acetyl-D-glucosamine + G00021 <=> UDP + G00022 (R05992, EC 2.4.1.201). Catalysed by alpha-1,3-mannosylglycoprotein beta-1,4-N-acetylglucosaminyltransferase C: mgat4c (121515449), 121515710, 121516959.
7. From the product of step 2: (GlcNAc)4 (Man)3 (Asn)1 <=> Core fucose. GDP-L-fucose + G00015 <=> GDP + Core fucose (R05988, EC 2.4.1.68). Catalysed by glycoprotein 6-alpha-L-fucosyltransferase: fut8b (121521410).
8. Core fucose <=> (Gal)2 (GlcNAc)4 (LFuc)1 (Man)3 (Asn)1. 2 UDP-D-galactose + Core fucose <=> 2 UDP + G00017 (R05989, EC 2.4.1.38). Catalysed by beta-1,4-galactosyltransferase 1: b4galt1l (121516558), 121527509, 121527692, 121527693; beta-1,4-galactosyltransferase 2: b4galt2 (121519912); beta-1,4-galactosyltransferase 3: si:dkey-199f5.8 (121513435), b4galt3 (121517984).
9. (Gal)2 (GlcNAc)4 (LFuc)1 (Man)3 (Asn)1 <=> DS 3. 2 CMP-N-acetylneuraminate + G00017 <=> 2 CMP + DS 3 (R05990, EC 2.4.3.1). Catalysed by beta-galactoside alpha-2,6-sialyltransferase (sialyltransferase 1): st6gal1 (121519008).

[Reaction sequence 13]
1. AMP <=> IMP. AMP + H2O <=> IMP + Ammonia (R00181, EC 3.5.4.6). Catalysed by AMP deaminase: 121505570, 121511720, ampd3a (121511974), ampd3b (121515200), ampd1 (121517553), ampd2b (121517578).
2. IMP <=> Inosine. IMP + H2O <=> Inosine + Orthophosphate (R01126, EC 3.1.3.5). Catalysed by 5'-nucleotidase: nt5c2b (121508358), nt5c2a (121510912), 121515199, nt5c1bb (121521855), nt5c1aa (121524267), nt5c2l1 (121525411), 121526593, 121528198; 5'-nucleotidase: nt5e (121521603).
3. From the substrate of step 1: AMP <=> Adenosine. AMP + H2O <=> Adenosine + Orthophosphate (R00183, EC 3.1.3.5). Catalysed by 5'-nucleotidase: nt5c2b, nt5c2a, 121515199, nt5c1bb, nt5c1aa, nt5c2l1, 121526593, 121528198; 5'-nucleotidase: nt5e.
4. Adenosine <=> Inosine. Adenosine + H2O <=> Inosine + Ammonia (R01560, EC 3.5.4.4). Catalysed by adenosine deaminase: ada (121517240); purine-nucleoside/S-methyl-5'-thioadenosine phosphorylase / adenosine deaminase: lacc1; adenosine deaminase CECR1: ada2b (121505576), ada2a (121515133).
5. Inosine <=> Hypoxanthine. Inosine + Orthophosphate <=> Hypoxanthine + alpha-D-Ribose 1-phosphate (R01863, EC 2.4.2.1). Catalysed by purine-nucleoside phosphorylase: pnp5a (121504907), pnp4a (121507083), pnp4b (121513973), pnp6 (121515184), pnp5b (121519549); purine-nucleoside/S-methyl-5'-thioadenosine phosphorylase / adenosine deaminase: lacc1.
6. Hypoxanthine <=> Xanthine. Hypoxanthine + NAD+ + H2O <=> Xanthine + NADH + H+ (R01768, EC 1.17.1.4). Catalysed by xanthine dehydrogenase/oxidase: 121506507. Alternatively: Hypoxanthine + Oxygen + H2O <=> Xanthine + Hydrogen peroxide (R01769, EC 1.17.3.2). Catalysed by xanthine dehydrogenase/oxidase: 121506507.
7. Xanthine <=> Urate. Xanthine + NAD+ + H2O <=> Urate + NADH + H+ (R02103, EC 1.17.1.4). Catalysed by xanthine dehydrogenase/oxidase: 121506507. Alternatively: Xanthine + H2O + Oxygen <=> Urate + Hydrogen peroxide (R02107, EC 1.17.3.2). Catalysed by xanthine dehydrogenase/oxidase: 121506507.

[Reaction sequence 14]
1. ADP <=> dADP. dADP + Thioredoxin disulfide + H2O <=> Thioredoxin + ADP (R02017, EC 1.17.4.1). Catalysed by ribonucleoside-diphosphate reductase subunit M1: 121518719, 121524518; ribonucleoside-diphosphate reductase subunit M2: 121521367, 121521368, rrm2b (121524387).
2. dADP <=> dATP. ATP + dADP <=> ADP + dATP (R01137, EC 2.7.4.6). Catalysed by nucleoside-diphosphate kinase: 121503529, nme7 (121511967), nme6 (121521061), 121527861, nme3 (121529076), nme4 (121529371); adenylate/nucleoside-diphosphate kinase: ak9 (121521148).
3. New starting compound: GDP <=> dGDP. dGDP + Thioredoxin disulfide + H2O <=> GDP + Thioredoxin (R02019, EC 1.17.4.1). Catalysed by ribonucleoside-diphosphate reductase subunit M1: 121518719, 121524518; ribonucleoside-diphosphate reductase subunit M2: 121521367, 121521368, rrm2b.
4. dGDP <=> dGTP. ATP + dGDP <=> ADP + dGTP (R01857, EC 2.7.4.6). Catalysed by nucleoside-diphosphate kinase: 121503529, nme7, nme6, 121527861, nme3, nme4; adenylate/nucleoside-diphosphate kinase: ak9.
5. New starting compound: CDP <=> dCDP. dCDP + Thioredoxin disulfide + H2O <=> Thioredoxin + CDP (R02024, EC 1.17.4.1). Catalysed by ribonucleoside-diphosphate reductase subunit M1: 121518719, 121524518; ribonucleoside-diphosphate reductase subunit M2: 121521367, 121521368, rrm2b.
6. dCDP <=> dCTP. ATP + dCDP <=> ADP + dCTP (R02326, EC 2.7.4.6). Catalysed by nucleoside-diphosphate kinase: 121503529, nme7, nme6, 121527861, nme3, nme4; adenylate/nucleoside-diphosphate kinase: ak9.
7. New starting compound: UDP <=> dUDP. dUDP + Thioredoxin disulfide + H2O <=> Thioredoxin + UDP (R02018, EC 1.17.4.1). Catalysed by ribonucleoside-diphosphate reductase subunit M1: 121518719, 121524518; ribonucleoside-diphosphate reductase subunit M2: 121521367, 121521368, rrm2b.
8. dUDP <=> dUTP. ATP + dUDP <=> ADP + dUTP (R02331, EC 2.7.4.6). Catalysed by nucleoside-diphosphate kinase: 121503529, nme7, nme6, 121527861, nme3, nme4; adenylate/nucleoside-diphosphate kinase: ak9.

[Reaction sequence 15 (genes listed for only part of it)]
1. Heparan sulfate <=> (GlcA)2 (GlcN)1 (GlcNAc)1 (LIdoA)1 (S)4. Heparan sulfate + H2O <=> Heparan sulfate + G13034 (R07811, EC 3.2.1.166, 3.2.1.-). Catalysed by heparanase: hpse (121524728); heparanase 2: hpse2 (121511091).
2. (GlcA)2 (GlcN)1 (GlcNAc)1 (LIdoA)1 (S)4 <=> (GlcA)2 (GlcN)1 (GlcNAc)1 (LIdoA)1 (S)3. G13034 + H2O <=> G13035 + Sulfate (R07812, EC 3.1.6.13). Catalysed by iduronate 2-sulfatase: ids (121516852).
3. (GlcA)2 (GlcN)1 (GlcNAc)1 (LIdoA)1 (S)3 <=> (GlcA)2 (GlcN)1 (GlcNAc)1 (S)3. G13035 + H2O <=> G13036 + L-Iduronic acid (R07813, EC 3.2.1.76). Catalysed by L-iduronidase: idua (121509474).
4. (GlcA)2 (GlcN)1 (GlcNAc)1 (S)3 <=> (GlcA)2 (GlcN)1 (GlcNAc)1 (S)2. G13036 + H2O <=> G13037 + Sulfate (R07814, EC 3.10.1.1). Catalysed by N-sulfoglucosamine sulfohydrolase: sgsh (121508336).
5. (GlcA)2 (GlcN)1 (GlcNAc)1 (S)2 <=> (GlcA)2 (GlcNAc)2 (S)2. Acetyl-CoA + G13037 <=> CoA + G13038 (R07815, EC 2.3.1.78). Catalysed by heparan-alpha-glucosaminide N-acetyltransferase: hgsnat (121507987), si:dkey-192p21.6 (121511339).
6. (GlcA)2 (GlcNAc)2 (S)2 <=> (GlcA)2 (GlcNAc)1 (S)2. G13038 + H2O <=> G13039 + N-Acetyl-D-glucosamine (R07816, EC 3.2.1.50). Catalysed by alpha-N-acetylglucosaminidase: naglu (121528901).
7. (GlcA)2 (GlcNAc)1 (S)2 <=> (GlcA)2 (GlcNAc)1 (S)1. Reaction R07817. No gene is listed for this step.
8. (GlcA)2 (GlcNAc)1 (S)1 <=> (GlcA)1 (GlcNAc)1 (S)1. G13040 + H2O <=> G09660 + D-Glucuronate (R07818, EC 3.2.1.31). Catalysed by beta-glucuronidase: gusb (121519324).
9. (GlcA)1 (GlcNAc)1 (S)1 <=> (GlcA)1 (GlcNAc)1. G09660 + H2O <=> G02632 + Sulfate (R07819, EC 3.1.6.14). Catalysed by N-acetylglucosamine-6-sulfatase: gnsa (121505214), gnsb (121524998).

[Reaction sequence 16]
1. (6Z,9Z,12Z,15Z,18Z,21Z)-Tetracosahexaenoyl-CoA => (2E,6Z,9Z,12Z,15Z,18Z,21Z)-Tetracosaheptaenoyl-CoA. (6Z,9Z,12Z,15Z,18Z,21Z)-Tetracosahexaenoyl-CoA + Oxygen <=> (2E,6Z,9Z,12Z,15Z,18Z,21Z)-Tetracosaheptaenoyl-CoA + Hydrogen peroxide (R07934, EC 1.3.3.6). Catalysed by acyl-CoA oxidase: acox3, acox1.
2. (2E,6Z,9Z,12Z,15Z,18Z,21Z)-Tetracosaheptaenoyl-CoA => (3R,6Z,9Z,12Z,15Z,18Z,21Z)-3-Hydroxytetracosahexaenoyl-CoA. (3R,6Z,9Z,12Z,15Z,18Z,21Z)-3-Hydroxytetracosahexaenoyl-CoA <=> (2E,6Z,9Z,12Z,15Z,18Z,21Z)-Tetracosaheptaenoyl-CoA + H2O (R07935, EC 4.2.1.119). Catalysed by (3R)-3-hydroxyacyl-CoA dehydrogenase / 3a,7a,12a-trihydroxy-5b-cholest-24-enoyl-CoA hydratase / enoyl-CoA hydratase 2: hsd17b4 (121509730).
3. (3R,6Z,9Z,12Z,15Z,18Z,21Z)-3-Hydroxytetracosahexaenoyl-CoA => (6Z,9Z,12Z,15Z,18Z,21Z)-3-Oxotetracosahexaenoyl-CoA. (3R,6Z,9Z,12Z,15Z,18Z,21Z)-3-Hydroxytetracosahexaenoyl-CoA + NAD+ <=> (6Z,9Z,12Z,15Z,18Z,21Z)-3-Oxotetracosahexaenoyl-CoA + NADH + H+ (R07936, EC 1.1.1.-). Catalysed by (3R)-3-hydroxyacyl-CoA dehydrogenase / 3a,7a,12a-trihydroxy-5b-cholest-24-enoyl-CoA hydratase / enoyl-CoA hydratase 2: hsd17b4.
4. (6Z,9Z,12Z,15Z,18Z,21Z)-3-Oxotetracosahexaenoyl-CoA => (4Z,7Z,10Z,13Z,16Z,19Z)-Docosahexaenoyl-CoA. (4Z,7Z,10Z,13Z,16Z,19Z)-Docosahexaenoyl-CoA + Acetyl-CoA <=> CoA + (6Z,9Z,12Z,15Z,18Z,21Z)-3-Oxotetracosahexaenoyl-CoA (R07937, EC 2.3.1.176). Catalysed by sterol carrier protein 2: scp2a (121520481).
5. New starting compound: (6Z,9Z,12Z,15Z,18Z)-Tetracosapentaenoyl-CoA => (2E,6Z,9Z,12Z,15Z,18Z)-Tetracosahexaenoyl-CoA. (6Z,9Z,12Z,15Z,18Z)-Tetracosapentaenoyl-CoA + Oxygen <=> (2E,6Z,9Z,12Z,15Z,18Z)-Tetracosahexaenoyl-CoA + Hydrogen peroxide (R07950, EC 1.3.3.6). Catalysed by acyl-CoA oxidase: acox3, acox1.
6. (2E,6Z,9Z,12Z,15Z,18Z)-Tetracosahexaenoyl-CoA => (3R,6Z,9Z,12Z,15Z,18Z)-3-Hydroxytetracosapentaenoyl-CoA. (3R,6Z,9Z,12Z,15Z,18Z)-3-Hydroxytetracosapentaenoyl-CoA <=> (2E,6Z,9Z,12Z,15Z,18Z)-Tetracosahexaenoyl-CoA + H2O (R07951, EC 4.2.1.119). Catalysed by (3R)-3-hydroxyacyl-CoA dehydrogenase / 3a,7a,12a-trihydroxy-5b-cholest-24-enoyl-CoA hydratase / enoyl-CoA hydratase 2: hsd17b4.
7. (3R,6Z,9Z,12Z,15Z,18Z)-3-Hydroxytetracosapentaenoyl-CoA => (6Z,9Z,12Z,15Z,18Z)-3-Oxotetracosapentaenoyl-CoA. (3R,6Z,9Z,12Z,15Z,18Z)-3-Hydroxytetracosapentaenoyl-CoA + NAD+ <=> (6Z,9Z,12Z,15Z,18Z)-3-Oxotetracosapentaenoyl-CoA + NADH + H+ (R07952, EC 1.1.1.-). Catalysed by (3R)-3-hydroxyacyl-CoA dehydrogenase / 3a,7a,12a-trihydroxy-5b-cholest-24-enoyl-CoA hydratase / enoyl-CoA hydratase 2: hsd17b4.
8. (6Z,9Z,12Z,15Z,18Z)-3-Oxotetracosapentaenoyl-CoA => (4Z,7Z,10Z,13Z,16Z)-Docosapentaenoyl-CoA. (4Z,7Z,10Z,13Z,16Z)-Docosapentaenoyl-CoA + Acetyl-CoA <=> CoA + (6Z,9Z,12Z,15Z,18Z)-3-Oxotetracosapentaenoyl-CoA (R07953, EC 2.3.1.176). Catalysed by sterol carrier protein 2: scp2a.

[Reaction sequence 17]
1. Glycine <=> 5-Aminolevulinate. Succinyl-CoA + Glycine <=> 5-Aminolevulinate + CoA + CO2 (R00830, EC 2.3.1.37). Catalysed by 5-aminolevulinate synthase: alas1 (121507466), alas2 (121517763), 121518228.
2. 5-Aminolevulinate <=> Porphobilinogen. 2 5-Aminolevulinate <=> Porphobilinogen + 2 H2O (R00036, EC 4.2.1.24). Catalysed by porphobilinogen synthase: alad (121525270).
3. Porphobilinogen <=> Hydroxymethylbilane. 4 Porphobilinogen + H2O <=> Hydroxymethylbilane + 4 Ammonia (R00084, EC 2.5.1.61). Catalysed by hydroxymethylbilane synthase: 121515296.
4. Hydroxymethylbilane <=> Uroporphyrinogen III. Hydroxymethylbilane <=> Uroporphyrinogen III + H2O (R03165, EC 4.2.1.75). Catalysed by uroporphyrinogen-III synthase: uros (121528223).
5. Uroporphyrinogen III <=> Coproporphyrinogen III. Uroporphyrinogen III <=> Coproporphyrinogen III + 4 CO2 (R03197, EC 4.1.1.37). Catalysed by uroporphyrinogen decarboxylase: urod (121520636).
6. Coproporphyrinogen III <=> Protoporphyrinogen IX. Coproporphyrinogen III + Oxygen <=> Protoporphyrinogen IX + 2 CO2 + 2 H2O (R03220, EC 1.3.3.3). Catalysed by coproporphyrinogen III oxidase: cpox (121512806).
7. Protoporphyrinogen IX <=> Protoporphyrin. Protoporphyrinogen IX + 3 Oxygen <=> Protoporphyrin + 3 Hydrogen peroxide (R03222, EC 1.3.3.4). Catalysed by protoporphyrinogen/coproporphyrinogen III oxidase: ppox (121513000).
8. Protoporphyrin <=> Heme. Protoporphyrin + Fe2+ <=> Heme + 2 H+ (R00310, EC 4.98.1.1). Catalysed by protoporphyrin/coproporphyrin ferrochelatase: fech (121525041).

[Reaction sequence 18]
1. L-Tryptophan <=> L-Formylkynurenine. L-Tryptophan + Oxygen <=> L-Formylkynurenine (R00678, EC 1.13.11.11, 1.13.11.52). Catalysed by tryptophan 2,3-dioxygenase: tdo2a (121516407); indoleamine 2,3-dioxygenase: ido1 (121509246), 121510772.
2. L-Formylkynurenine <=> L-Kynurenine. L-Formylkynurenine + H2O <=> Formate + L-Kynurenine (R01959, EC 3.5.1.9). Catalysed by arylformamidase: afmid (121508076).
3. L-Kynurenine <=> 3-Hydroxy-L-kynurenine. L-Kynurenine + Oxygen + NADPH + H+ <=> 3-Hydroxy-L-kynurenine + NADP+ + H2O (R01960, EC 1.14.13.9). Catalysed by kynurenine 3-monooxygenase: 121510696.
4. 3-Hydroxy-L-kynurenine <=> 3-Hydroxyanthranilate. 3-Hydroxy-L-kynurenine + H2O <=> 3-Hydroxyanthranilate + L-Alanine (R02668, EC 3.7.1.3). Catalysed by kynureninase: kynu (121506213).
5. 3-Hydroxyanthranilate <=> 2-Amino-3-carboxymuconate semialdehyde. 3-Hydroxyanthranilate + Oxygen <=> 2-Amino-3-carboxymuconate semialdehyde (R02665, EC 1.13.11.6). Catalysed by 3-hydroxyanthranilate 3,4-dioxygenase: haao (121510748).
6. 2-Amino-3-carboxymuconate semialdehyde <=> Quinolinate. Quinolinate + H2O <=> 2-Amino-3-carboxymuconate semialdehyde (R04293). Non-enzymatic.
7. Quinolinate <=> Nicotinate D-ribonucleotide. Nicotinate D-ribonucleotide + Diphosphate + CO2 <=> Quinolinate + 5-Phospho-alpha-D-ribose 1-diphosphate (R03348, EC 2.4.2.19). Catalysed by nicotinate-nucleotide pyrophosphorylase (carboxylating): 121508713.
8. Nicotinate D-ribonucleotide <=> Deamino-NAD+. ATP + Nicotinate D-ribonucleotide <=> Diphosphate + Deamino-NAD+ (R03005, EC 2.7.7.1, 2.7.7.18). Catalysed by nicotinamide mononucleotide adenylyltransferase: 121517455, nmnat2 (121519941), nmnat3 (121520067).
9. Deamino-NAD+ <=> NAD+. ATP + Deamino-NAD+ + L-Glutamine + H2O <=> AMP + Diphosphate + NAD+ + L-Glutamate (R00257, EC 6.3.5.1). Catalysed by NAD+ synthase (glutamine-hydrolysing): nadsyn1 (121522350).

The pathway described above: Metabolic pathways - Cheilinus undulatus (humphead wrasse)
KEGG pathway cud01100
